Folate biosynthesis in Yarrowia lipolytica
Subsystem of Genome-scale model of Yarrowia lipolytica W29 (Wheeldon-Lab/iyali26_gem), a genome-scale metabolic model of Yarrowia lipolytica. It holds 13 reactions and 9 genes.

1. 4-amino-4-deoxychorismate synthase, EC 2.6.1.85, 6.3.5.8
   chorismate + L-glutamine => L-glutamate + 4-amino-4-deoxychorismate  (cytoplasm)
   Genes: COBRAProtein49 [YALI1A05459g]
   Rhea 11672, 11673; KEGG R01716; MetaNetX MNXR95440

2. 4-aminobenzoate synthase, EC 4.1.3.38
   4-amino-4-deoxychorismate => pyruvate + 4-aminobenzoate  (cytoplasm)
   Genes: YALI1_D20061g [YALI1D20061g]
   Rhea 16201, 16202; KEGG R05553; MetaNetX MNXR95436

3. dihydrofolate synthase, EC 6.3.2.17, 6.3.2.12
   L-glutamate + ATP + 7,8-dihydropteroate => H+_p+1 + phosphate + ADP + dihydrofolic acid  (cytoplasm)
   Genes: COBRAProtein277 [YALI1A09911g] or COBRAProtein278 [YALI1E29179g]
   Rhea 23584, 23585; KEGG R02237; MetaNetX MNXR140043

4. dihydrofolate reductase, EC 1.5.1.3
   H+_p+1 + NADPH + dihydrofolic acid => NADP(+)_C21H28N7O17P3 + THF  (cytoplasm)
   Genes: YALI1_C17947g [YALI1C17947g]
   Rhea 15009, 15010; KEGG R00939; MetaNetX MNXR190914

5. tetrahydrofolate:L-glutamate gamma-ligase (ADP-forming), EC 6.3.2.17
   L-glutamate + ATP + THF <=> phosphate + ADP + 5,6,7,8-tetrahydrofolyl-L-glutamic acid  (cytoplasm)
   Genes: COBRAProtein277 [YALI1A09911g] or COBRAProtein278 [YALI1E29179g]
   KEGG R00942; MetaNetX MNXR143412

6. dihydroneopterin aldolase, EC 4.1.2.25
   7,8-dihydroneopterin => 2-amino-6-(hydroxymethyl)-7,8-dihydropteridin-4-ol + glycolaldehyde  (mitochondria)
   Genes: YALI1_A03069g [YALI1A03069g]
   MetaNetX MNXR142504

7. 2-amino-4-hydroxy-6-hydroxymethyldihydropteridine diphosphokinase, EC 2.7.6.3
   2-amino-6-(hydroxymethyl)-7,8-dihydropteridin-4-ol + ATP => (2-amino-4-hydroxy-7,8-dihydropteridin-6-yl)methyl trihydrogen diphosphate + AMP  (mitochondria)
   Genes: YALI1_A03069g [YALI1A03069g]
   MetaNetX MNXR142505

8. dihydropteroate synthase, EC 2.5.1.15, 2.5.1.-
   (2-amino-4-hydroxy-7,8-dihydropteridin-6-yl)methyl trihydrogen diphosphate + 4-aminobenzoate => diphosphate + 7,8-dihydropteroate + H+_p+1  (mitochondria)
   Genes: YALI1_A03069g [YALI1A03069g]
   Rhea 30887, 30888; KEGG R03066; MetaNetX MNXR140386

9. dihydrofolate reductase, EC 1.5.1.3
   H+_p+1 + NADPH + dihydrofolic acid => THF + NADP(+)_C21H28N7O17P3  (mitochondria)
   Genes: YALI1_C17947g [YALI1C17947g]
   Rhea 15009, 15010; KEGG R00939; MetaNetX MNXR190914

10. dihydropteroate synthase, EC 2.5.1.15, 2.5.1.-
   2-amino-6-(hydroxymethyl)-7,8-dihydropteridin-4-ol + 4-aminobenzoate => H2O + 7,8-dihydropteroate + H+_p+1  (mitochondria)
   Genes: YALI1_A03069g [YALI1A03069g]
   Rhea 30887, 30888; KEGG R03066; MetaNetX MNXR140386

11. dihydroneopterin monophosphate dephosphorylase, EC 3.6.1.-, 3.6.-.-
   H2O + 7,8-dihydroneopterin 3'-phosphate => phosphate + 7,8-dihydroneopterin  (cytoplasm)
   Genes: COBRAProtein279 [YALI1E39676g]
   MetaNetX MNXR151449

12. GTP cyclohydrolase I, EC 3.5.4.16
   H2O + GTP => formate + 7,8-dihydroneopterin 3'-triphosphate  (cytoplasm)
   Genes: YALI1_A10254g [YALI1A10254g]
   MetaNetX MNXR180469

13. alkaline phosphatase (dihydroneopterin), EC 3.1.3.1
   3 H2O + 7,8-dihydroneopterin 3'-triphosphate => 3 phosphate + 7,8-dihydroneopterin  (cytoplasm)
   Genes: YALI1_F22321g [YALI1F22321g]
   MetaNetX MNXR151842